D-Alanine metabolism in Streptococcus sanguinis (strain SK36)
Subsystem of Path2Models BMID000000140226, a genome-scale metabolic model of Streptococcus sanguinis (strain SK36). It holds 3 reactions and 8 genes.
The model assigns no subsystems; reactions are grouped by the KEGG pathway of their KEGG reaction, so a group may be only a fragment of its pathway. Arrows are two-way because the pipeline did not curate directions.

reaction | equation | compartment | EC | gene rule | PMID
D-alanine:D-alanine ligase (ADP-forming) | H(+) + D-alanyl-D-alanine + ADP + phosphate ⇌ 2 D-alanine zwitterion + ATP | intracellular | 6.3.2.4 | SSA_0691 or MetaCyc_GHEN_699_MONOMER | -
alanine racemase | D-alanine zwitterion ⇌ L-alanine zwitterion | intracellular | 5.1.1.1 | SSA_0548 or MetaCyc_GHEN_563_MONOMER | -
D-Alanine:poly(ribitol phosphate) ligase (AMP-forming) | H(+) + diphosphate(3-) + AMP + O-D-alanyl-poly(ribitol phosphate) ⇌ D-alanine zwitterion + poly(ribitol phosphate) + ATP | intracellular | 6.1.1.13 | SSA_2332 or SSA_2334 or MetaCyc_GHEN_2295_MONOMER or MetaCyc_GHEN_2297_MONOMER | -